A KEGG organism pathway
Organism: Histophilus somni 129PT (Prokaryotes > Bacteria > other Gammaproteobacteria > Histophilus) (part 4 of 5)
Derived from the reference map by orthology, which does not show that the pathway is active here.

## Further reactions
* (S)-Dihydroorotate <=> Orotate. (S)-Dihydroorotate + Fumarate <=> Orotate + Succinate (R01867, EC 1.3.98.1). Catalysed by dihydroorotate dehydrogenase (fumarate): HS_0799.
* Dethiobiotin <=> Biotin. Dethiobiotin + Sulfur donor + 2 S-Adenosyl-L-methionine + 2 e- + 2 H+ <=> Biotin + 2 L-Methionine + 2 5'-Deoxyadenosine (R01078, EC 2.8.1.6). Catalysed by biotin synthase: bioB (HS_1010).
* L-Threonine <=> 2-Oxobutanoate. L-Threonine <=> 2-Oxobutanoate + Ammonia (R00996, EC 4.3.1.19). Catalysed by threonine dehydratase: ilvA (HS_0183).
* N-Acetyl-D-mannosamine <=> N-Acetyl-D-mannosamine 6-phosphate. ATP + N-Acetyl-D-mannosamine <=> ADP + N-Acetyl-D-mannosamine 6-phosphate (R02705, EC 2.7.1.60). Catalysed by N-acylmannosamine kinase: nanK (HS_0698).
* N-Acetylneuraminate <=> CMP-N-acetylneuraminate. CTP + N-Acetylneuraminate <=> Diphosphate + CMP-N-acetylneuraminate (R01117, EC 2.7.7.43). Catalysed by N-acylneuraminate cytidylyltransferase: neuA (HS_0700), neuA (HS_0706).
* (2R)-3-Sulfolactate <=> 3-Sulfopyruvate. (2R)-3-Sulfolactate + NAD+ <=> 3-Sulfopyruvate + NADH + H+ (R07136, EC 1.1.1.37). Catalysed by malate dehydrogenase: mdh.
* L-Aspartate 4-semialdehyde <=> L-2,4-Diaminobutanoate. L-Glutamate + L-Aspartate 4-semialdehyde <=> 2-Oxoglutarate + L-2,4-Diaminobutanoate (R06977, EC 2.6.1.76). Catalysed by diaminobutyrate-2-oxoglutarate transaminase: dat (HS_0926).
* 3-Oxopropanoate <=> Acetyl-CoA. 3-Oxopropanoate + CoA + NAD+ <=> Acetyl-CoA + CO2 + NADH + H+ (R00705, EC 1.2.1.18, 1.2.1.27). Catalysed by malonate-semialdehyde dehydrogenase (acetylating) / methylmalonate-semialdehyde dehydrogenase: HS_1584.
* 3-Oxopropanoate <=> Acetyl-CoA. 3-Oxopropanoate + CoA + NADP+ <=> Acetyl-CoA + CO2 + NADPH + H+ (R00706, EC 1.2.1.18). Catalysed by malonate-semialdehyde dehydrogenase (acetylating) / methylmalonate-semialdehyde dehydrogenase: HS_1584.
* O-Phospho-L-homoserine <=> L-Threonine. O-Phospho-L-homoserine + H2O <=> L-Threonine + Orthophosphate (R01466, EC 4.2.3.1). Catalysed by threonine synthase: thrC (HS_1212).
* D-Galacturonate <=> D-Tagaturonate (R01983, EC 5.3.1.12). Catalysed by glucuronate isomerase: uxaC.
* Uracil <=> (Z)-3-Ureidoacrylate peracid. Uracil + Reduced FMN + Oxygen <=> (Z)-3-Ureidoacrylate peracid + FMN (R09936, EC 1.14.99.46). Catalysed by flavin reductase: ycdH (HS_1225).
* L-Serine <=> Pyruvate. L-Serine <=> Pyruvate + Ammonia (R00220, EC 4.3.1.19). Catalysed by threonine dehydratase: ilvA.
* dTDP-glucose <=> dTDP-4-oxo-6-deoxy-D-glucose. dTDP-glucose <=> dTDP-4-oxo-6-deoxy-D-glucose + H2O (R06513, EC 4.2.1.46). Catalysed by dTDP-glucose 4,6-dehydratase: rmlB (HS_0707).
* S-Adenosyl-L-methionine <=> S-Adenosyl-L-homocysteine. S-Adenosyl-L-methionine + DNA cytosine <=> S-Adenosyl-L-homocysteine + 5-Methylcytosine in DNA (R04858, EC 2.1.1.37). Catalysed by DNA (cytosine-5)-methyltransferase 1: HS_1422.
* 1D-myo-Inositol 3-phosphate <=> myo-Inositol. 1D-myo-Inositol 3-phosphate + H2O <=> myo-Inositol + Orthophosphate (R01187, EC 3.1.3.25). Catalysed by myo-inositol-1(or 4)-monophosphatase: suhB (HS_0278).
* (S)-Malate <=> Pyruvate + CO2. (S)-Malate + NADP+ <=> Pyruvate + CO2 + NADPH + H+ (R00216, EC 1.1.1.40). Catalysed by malate dehydrogenase (oxaloacetate-decarboxylating)(NADP+): mdh (HS_0465).
* Dihydrolipoylprotein <=> Lipoylprotein. Dihydrolipoylprotein + NAD+ <=> Lipoylprotein + NADH + H+ (R03815, EC 1.8.1.4). Catalysed by dihydrolipoyl dehydrogenase: lpdA.
* sn-Glycerol 3-phosphate <=> 1-Acyl-sn-glycerol 3-phosphate. sn-Glycerol 3-phosphate + Acyl-CoA <=> 1-Acyl-sn-glycerol 3-phosphate + CoA (R00851, EC 2.3.1.15). Catalysed by glycerol-3-phosphate O-acyltransferase: plsB (HS_0385).
* 1-Acyl-sn-glycerol 3-phosphate <=> Phosphatidate. Phosphatidate + CoA <=> 1-Acyl-sn-glycerol 3-phosphate + Acyl-CoA (R02241, EC 2.3.1.51). Catalysed by 1-acyl-sn-glycerol-3-phosphate acyltransferase: plsC (HS_0499).
* (S)-1-Pyrroline-5-carboxylate <=> L-Proline. L-Proline + NAD+ <=> (S)-1-Pyrroline-5-carboxylate + NADH + H+ (R01248, EC 1.5.1.2). Catalysed by pyrroline-5-carboxylate reductase: proC.
* 1,6-Anhydro-N-acetyl-beta-muramate <=> N-Acetylmuramic acid 6-phosphate. ATP + 1,6-Anhydro-N-acetyl-beta-muramate + H2O <=> ADP + N-Acetylmuramic acid 6-phosphate (R12755, EC 2.7.1.170). Catalysed by anhydro-N-acetylmuramic acid kinase: HS_0334.
* Succinate semialdehyde <=> Succinate. Succinate semialdehyde + NAD+ + H2O <=> Succinate + NADH + H+ (R00713, EC 1.2.1.16). Catalysed by succinate-semialdehyde dehydrogenase / glutarate-semialdehyde dehydrogenase: attK.
* Succinate semialdehyde <=> Succinate. Succinate semialdehyde + NADP+ + H2O <=> Succinate + NADPH + H+ (R00714, EC 1.2.1.16, 1.2.1.79). Catalysed by succinate-semialdehyde dehydrogenase / glutarate-semialdehyde dehydrogenase: attK.
* L-Arogenate <=> L-Phenylalanine. L-Arogenate <=> L-Phenylalanine + H2O + CO2 (R00691, EC 4.2.1.51). Catalysed by chorismate mutase / prephenate dehydratase: pheA.
* N-Acetyl-D-glucosamine <=> N-Acetyl-D-glucosamine 6-phosphate. ATP + N-Acetyl-D-glucosamine <=> ADP + N-Acetyl-D-glucosamine 6-phosphate (R01201, EC 2.7.1.59). Catalysed by N-acetylglucosamine kinase: HS_1041.
* L-Ornithine <=> Putrescine. L-Ornithine <=> Putrescine + CO2 (R00670, EC 4.1.1.17). Catalysed by ornithine decarboxylase: speF (HS_1573).
* Starch <=> D-Glucose 1-phosphate. Starch + Orthophosphate <=> Amylose + D-Glucose 1-phosphate (R02111, EC 2.4.1.1). Catalysed by glycogen phosphorylase: glgP (HS_0885); 4-alpha-glucanotransferase: malQ (HS_0890); glycogen debranching enzyme: glgX (HS_0888).
* Hexadecanoic acid <=> Palmitoyl-CoA. ATP + Hexadecanoic acid + CoA <=> AMP + Palmitoyl-CoA + Diphosphate (R01280, EC 6.2.1.3). Catalysed by long-chain-fatty-acid---CoA ligase: fadD (HS_0735).
* D-Ribose 5-phosphate <=> 5-Phospho-alpha-D-ribose 1-diphosphate. ATP + D-Ribose 5-phosphate <=> AMP + 5-Phospho-alpha-D-ribose 1-diphosphate (R01049, EC 2.7.6.1). Catalysed by ribose-phosphate pyrophosphokinase: prs (HS_0996).
* 2-Oxoadipate <=> Glutaryl-CoA. 2-Oxoadipate + CoA + NAD+ <=> Glutaryl-CoA + CO2 + NADH + H+ (R01933, EC 1.2.1.-). Catalysed by dihydrolipoyl dehydrogenase: lpdA; 2-oxoglutarate dehydrogenase E2 component (dihydrolipoamide succinyltransferase): sucB.
* Malonyl-[acyl-carrier protein] + Hexadecanoyl-[acp] <=> 3-Oxostearoyl-[acp]. Hexadecanoyl-[acp] + Malonyl-[acyl-carrier protein] <=> 3-Oxostearoyl-[acp] + Acyl-carrier protein + CO2 (R07762, EC 2.3.1.179, 2.3.1.41). Catalysed by 3-oxoacyl-[acyl-carrier-protein] synthase I: fabF, fabB; 3-oxoacyl-[acyl-carrier-protein] synthase II: fab.
* 3-Oxostearoyl-[acp] <=> (3R)-3-Hydroxyoctadecanoyl-[acyl-carrier protein]. 3-Oxostearoyl-[acp] + NADPH + H+ <=> (3R)-3-Hydroxyoctadecanoyl-[acyl-carrier protein] + NADP+ (R07763, EC 1.1.1.100). Catalysed by 3-oxoacyl-[acyl-carrier protein] reductase: fabG.
* (3R)-3-Hydroxyoctadecanoyl-[acyl-carrier protein] <=> (2E)-Octadecenoyl-[acp]. (3R)-3-Hydroxyoctadecanoyl-[acyl-carrier protein] <=> (2E)-Octadecenoyl-[acp] + H2O (R07764, EC 2.3.1.-, 4.2.1.-). Catalysed by 3-hydroxyacyl-[acyl-carrier-protein] dehydratase: fabZ.
* (2E)-Octadecenoyl-[acp] <=> Octadecanoyl-[acyl-carrier protein]. (2E)-Octadecenoyl-[acp] + NADH + H+ <=> Octadecanoyl-[acyl-carrier protein] + NAD+ (R07765, EC 1.3.1.9). Catalysed by enoyl-[acyl-carrier protein] reductase I: fabI.
* CoA <=> Acyl-carrier protein. CoA + Apo-[acyl-carrier protein] <=> Adenosine 3',5'-bisphosphate + Acyl-carrier protein (R01625, EC 2.7.8.-). Catalysed by 4'-phosphopantetheinyl transferase: HS_0455.
* Pantetheine 4'-phosphate <=> Dephospho-CoA. Dephospho-CoA + H2O <=> Pantetheine 4'-phosphate + AMP (R03036, EC 3.6.1.9). Catalysed by nucleoside triphosphate diphosphatase: mazG (HS_1122).
* Propanoyl-CoA <=> Propanoyl phosphate. Propanoyl-CoA + Orthophosphate <=> Propanoyl phosphate + CoA (R00921, EC 2.3.1.8). Catalysed by phosphate acetyltransferase: pta.
* Fumarate <=> L-Aspartate. L-Aspartate <=> Fumarate + Ammonia (R00490, EC 4.3.1.1). Catalysed by aspartate ammonia-lyase: aspA (HS_0466).
* L-Glutamate <=> D-Glutamate (R00260, EC 5.1.1.3). Catalysed by glutamate racemase: murI (HS_1453).
* (4R)-4-Hydroxy-2-oxoglutarate <=> L-erythro-4-Hydroxyglutamate. L-erythro-4-Hydroxyglutamate + 2-Oxoglutarate <=> (4R)-4-Hydroxy-2-oxoglutarate + L-Glutamate (R05052, EC 2.6.1.1). Catalysed by aspartate aminotransferase: aspC.
* Pyridoxine <=> Pyridoxine phosphate. ATP + Pyridoxine <=> ADP + Pyridoxine phosphate (R01909, EC 2.7.1.35). Catalysed by pyridoxine kinase: pdxY (HS_0933).
* Hydroxypyruvate <=> 2-Hydroxy-3-oxopropanoate (R01394, EC 5.3.1.22). Catalysed by hydroxypyruvate isomerase: HS_0015.
* Pyruvate <=> Acetyl-CoA. Pyruvate + CoA + NAD+ <=> Acetyl-CoA + CO2 + NADH + H+ (R00209, EC 1.2.1.104). Catalysed by pyruvate dehydrogenase E1 component: aceE (HS_1095); dihydrolipoyl dehydrogenase: lpdA; pyruvate dehydrogenase E2 component (dihydrolipoyllysine-residue acetyltransferase): aceF (HS_1094).
* Pyruvate <=> Acetyl-CoA. Acetyl-CoA + Formate <=> CoA + Pyruvate (R00212, EC 2.3.1.54). Catalysed by formate C-acetyltransferase: pflB (HS_1136).
* Pyruvate <=> (R)-Lactate. (R)-Lactate + NAD+ <=> Pyruvate + NADH + H+ (R00704, EC 1.1.1.28). Catalysed by D-lactate dehydrogenase (quinone): dld (HS_0784).
* Pyruvate <=> L-Cysteine. L-Cysteine + H2O <=> Hydrogen sulfide + Pyruvate + Ammonia (R00782, EC 4.4.1.13). Catalysed by cysteine-S-conjugate beta-lyase: metC; cysteine-S-conjugate beta-lyase: HS_0792.
* L-Cystine <=> Thiocysteine. L-Cystine + H2O <=> Pyruvate + Ammonia + Thiocysteine (R02408, EC 4.4.1.13). Catalysed by cysteine-S-conjugate beta-lyase: metC; cysteine-S-conjugate beta-lyase: HS_0792.
* L-Cysteate <=> 3-Sulfopyruvate. L-Cysteate + 2-Oxoglutarate <=> 3-Sulfopyruvate + L-Glutamate (R02433, EC 2.6.1.1). Catalysed by aspartate aminotransferase: aspC.
* D-Alanine <=> D-Alanyl-D-alanine. ATP + 2 D-Alanine <=> ADP + Orthophosphate + D-Alanyl-D-alanine (R01150, EC 6.3.2.4). Catalysed by D-alanine-D-alanine ligase: ddl (HS_0360).
* 3-Sulfinylpyruvate <=> 3-Sulfino-L-alanine. 3-Sulfino-L-alanine + 2-Oxoglutarate <=> 3-Sulfinylpyruvate + L-Glutamate (R02619, EC 2.6.1.1). Catalysed by aspartate aminotransferase: aspC.
* L-Cysteine + [Enzyme]-cysteine <=> [Enzyme]-S-sulfanylcysteine. [Enzyme]-cysteine + L-Cysteine <=> [Enzyme]-S-sulfanylcysteine + L-Alanine (R07460, EC 2.8.1.7). Catalysed by cysteine desulfurase: nifS (HS_0281).
* Pyruvate <=> (R)-Lactate. (R)-Lactate + Quinone <=> Pyruvate + Hydroquinone (R11591, EC 1.1.5.12). Catalysed by D-lactate dehydrogenase (quinone): dld.
* Mercaptopyruvate <=> L-Cysteine. L-Cysteine + 2-Oxoglutarate <=> Mercaptopyruvate + Glutamate (R00896, EC 2.6.1.1). Catalysed by aspartate aminotransferase: aspC.
* Phosphoenolpyruvate <=> Pyruvate. Nucleoside triphosphate + Pyruvate <=> NDP + Phosphoenolpyruvate (R02320, EC 2.7.1.40). Catalysed by pyruvate kinase: pykA.
* Oxaloacetate <=> Pyruvate. Oxaloacetate + 2 Sodium cation <=> Pyruvate + CO2 + 2 Sodium cation (R12212, EC 7.2.4.2). Catalysed by oxaloacetate decarboxylase (Na+ extruding) subunit alpha: oadA (HS_0202); oxaloacetate decarboxylase (Na+ extruding) subunit gamma: oadG (HS_0201); carboxybiotin decarboxylase: oadB (HS_0203).
* Glyoxylate <=> Glycolate. Glycolate + NAD+ <=> Glyoxylate + NADH + H+ (R00717, EC 1.1.1.29). Catalysed by glycerate dehydrogenase: ldhA.
* 2-Oxoglutarate <=> Succinyl-CoA. 2-Oxoglutarate + CoA + NAD+ <=> Succinyl-CoA + CO2 + NADH + H+ (R08549, EC 1.2.1.105). Catalysed by 2-oxoglutarate dehydrogenase E1 component: sucA; dihydrolipoyl dehydrogenase: lpdA; 2-oxoglutarate dehydrogenase E2 component (dihydrolipoamide succinyltransferase): sucB.
* (S)-Methylmalonate semialdehyde <=> Propanoyl-CoA. (S)-Methylmalonate semialdehyde + CoA + NAD+ <=> Propanoyl-CoA + CO2 + NADH + H+ (R00935, EC 1.2.1.27). Catalysed by malonate-semialdehyde dehydrogenase (acetylating) / methylmalonate-semialdehyde dehydrogenase: HS_1584.
* Itaconate <=> Itaconyl-CoA. ATP + Itaconate + CoA <=> ADP + Orthophosphate + Itaconyl-CoA (R02404, EC 6.2.1.5). Catalysed by succinyl-CoA synthetase alpha subunit: sucD; succinyl-CoA synthetase beta subunit: sucC.
* Glycerone phosphate <=> Methylglyoxal. Glycerone phosphate <=> Methylglyoxal + Orthophosphate (R01016, EC 4.2.3.3). Catalysed by methylglyoxal synthase: mgsA (HS_1350).
* 2-Deoxy-5-keto-D-gluconic acid 6-phosphate <=> 2-Deoxy-5-keto-D-gluconic acid. 2-Deoxy-5-keto-D-gluconic acid + ATP <=> 2-Deoxy-5-keto-D-gluconic acid 6-phosphate + ADP (R05661, EC 2.7.1.92). Catalysed by 5-dehydro-2-deoxygluconokinase: iolC (HS_0303).
* GTP <=> GMP. GTP + H2O <=> GMP + Diphosphate (R00426, EC 3.6.1.9). Catalysed by nucleoside triphosphate diphosphatase: mazG.
* GTP <=> Guanosine 3'-diphosphate 5'-triphosphate. ATP + GTP <=> AMP + Guanosine 3'-diphosphate 5'-triphosphate (R00429, EC 2.7.6.5). Catalysed by GTP pyrophosphokinase: relA (HS_0095); GTP diphosphokinase / guanosine-3',5'-bis(diphosphate) 3'-diphosphatase: spoT (HS_1455).
* Guanosine 3'-diphosphate 5'-triphosphate <=> Guanosine 3',5'-bis(diphosphate). Guanosine 3'-diphosphate 5'-triphosphate + H2O <=> Guanosine 3',5'-bis(diphosphate) + Orthophosphate (R03409, EC 3.6.1.11, 3.6.1.40). Catalysed by exopolyphosphatase / guanosine-5'-triphosphate,3'-diphosphate pyrophosphatase: ppx (HS_0341).
* Guanosine 3',5'-bis(diphosphate) <=> GDP. Guanosine 3',5'-bis(diphosphate) + H2O <=> GDP + Diphosphate (R00336, EC 3.1.7.2). Catalysed by GTP diphosphokinase / guanosine-3',5'-bis(diphosphate) 3'-diphosphatase: spoT.
* GDP <=> GTP. GTP + Pyruvate <=> GDP + Phosphoenolpyruvate (R00430, EC 2.7.1.40). Catalysed by pyruvate kinase: pykA.
* GTP <=> 3',5'-Cyclic GMP. GTP <=> 3',5'-Cyclic GMP + Diphosphate (R00434, EC 4.6.1.1). Catalysed by adenylate cyclase, class 1: cyaA (HS_0043).
* Guanine <=> GMP. GMP + Diphosphate <=> Guanine + 5-Phospho-alpha-D-ribose 1-diphosphate (R01229, EC 2.4.2.22, 2.4.2.8). Catalysed by hypoxanthine phosphoribosyltransferase: hpt (HS_0463); xanthine phosphoribosyltransferase: gptA (HS_0003).
* Xanthine <=> Xanthosine 5'-phosphate. Xanthosine 5'-phosphate + Diphosphate <=> Xanthine + 5-Phospho-alpha-D-ribose 1-diphosphate (R02142, EC 2.4.2.22, 2.4.2.8). Catalysed by hypoxanthine phosphoribosyltransferase: hpt; xanthine phosphoribosyltransferase: gptA.
* Xanthosine 5'-phosphate <=> Xanthosine. Xanthosine 5'-phosphate + H2O <=> Xanthosine + Orthophosphate (R02719, EC 3.1.3.5). Catalysed by 5'/3'-nucleotidase: surE.
* Xanthosine <=> Xanthine. Xanthosine + Orthophosphate <=> Xanthine + alpha-D-Ribose 1-phosphate (R02297, EC 2.4.2.1). Catalysed by purine-nucleoside phosphorylase: deoD.
* GTP <=> dGTP. dGTP + Thioredoxin disulfide + H2O <=> GTP + Thioredoxin (R02020, EC 1.17.4.2). Catalysed by ribonucleoside-triphosphate reductase (thioredoxin): nrdD (HS_1468).
* dGTP <=> dGMP. dGTP + H2O <=> dGMP + Diphosphate (R01855, EC 3.6.1.-). Catalysed by XTP/dITP diphosphohydrolase: HS_0125.
* dGTP <=> Deoxyguanosine. dGTP + H2O <=> Deoxyguanosine + Triphosphate (R01856, EC 3.1.5.1). Catalysed by dGTPase: dgt (HS_0964).
* Deoxyguanosine <=> dGMP. dGMP + H2O <=> Deoxyguanosine + Orthophosphate (R01968, EC 3.1.3.5). Catalysed by 5'/3'-nucleotidase: surE.
* Deoxyguanosine <=> Guanine. Deoxyguanosine + Orthophosphate <=> Guanine + 2-Deoxy-D-ribose 1-phosphate (R01969, EC 2.4.2.1). Catalysed by purine-nucleoside phosphorylase: deoD.
* GTP <=> dGTP. GTP + Formate <=> dGTP + CO2 + H2O (R11633, EC 1.1.98.6). Catalysed by ribonucleoside-triphosphate reductase (formate): nrdD.
* Dihydrofolate <=> Folate. Dihydrofolate + NAD+ <=> Folate + NADH + H+ (R02235, EC 1.5.1.3). Catalysed by dihydrofolate reductase: folA.
* Folate <=> Tetrahydrofolate. Tetrahydrofolate + 2 NAD+ <=> Folate + 2 NADH + 2 H+ (R00937, EC 1.5.1.3). Catalysed by dihydrofolate reductase: folA.
* Tetrahydrofolate <=> 10-Formyltetrahydrofolate. 10-Formyltetrahydrofolate + H2O <=> Formate + Tetrahydrofolate (R00944, EC 3.5.1.10). Catalysed by formyltetrahydrofolate deformylase: purU (HS_0786).
* Folinic acid <=> 5,10-Methenyltetrahydrofolate. ATP + Folinic acid + H+ <=> ADP + Orthophosphate + 5,10-Methenyltetrahydrofolate (R02301, EC 6.3.3.2). Catalysed by 5-formyltetrahydrofolate cyclo-ligase: HS_0685.
* Tetrahydrofolate <=> 10-Formyltetrahydrofolate. L-Methionyl-tRNA + 10-Formyltetrahydrofolate <=> Tetrahydrofolate + N-Formylmethionyl-tRNA (R03940, EC 2.1.2.9). Catalysed by methionyl-tRNA formyltransferase: fmt (HS_0040).
* Tetrahydrofolate <=> 5,10-Methenyltetrahydrofolate. 5'-Phosphoribosylglycinamide + 5,10-Methenyltetrahydrofolate + H2O <=> 5'-Phosphoribosyl-N-formylglycinamide + Tetrahydrofolate (R04326, EC 2.1.2.2). Catalysed by phosphoribosylglycinamide formyltransferase 1: purN.
* Folate <=> Tetrahydrofolate. Tetrahydrofolate + 2 NADP+ <=> Folate + 2 NADPH + 2 H+ (R00940, EC 1.5.1.3). Catalysed by dihydrofolate reductase: folA.
* Dihydrofolate <=> Folate. Dihydrofolate + NADP+ <=> Folate + NADPH + H+ (R02236, EC 1.5.1.3). Catalysed by dihydrofolate reductase: folA.
* Thiosulfate <=> Sulfite. Thiosulfate + Cyanide ion <=> Sulfite + Thiocyanate (R01931, EC 2.8.1.1). Catalysed by thiosulfate sulfurtransferase: glpE (HS_0160).
* P1,P4-Bis(5'-adenosyl)tetraphosphate <=> ADP. P1,P4-Bis(5'-adenosyl)tetraphosphate + H2O <=> 2 ADP (R00125, EC 3.6.1.41). Catalysed by bis(5'-nucleosyl)-tetraphosphatase (symmetrical): apaH (HS_1558).
* AMP <=> Adenine. AMP + H2O <=> Adenine + D-Ribose 5-phosphate (R00182, EC 3.2.2.4). Catalysed by pyrimidine/purine-5'-nucleotide nucleosidase: HS_0850.
* Adenosine <=> Adenine. Adenosine + Orthophosphate <=> Adenine + alpha-D-Ribose 1-phosphate (R01561, EC 2.4.2.1). Catalysed by purine-nucleoside phosphorylase: deoD; purine-nucleoside/S-methyl-5'-thioadenosine phosphorylase / adenosine deaminase: HS_0368.
* AMP <=> Adenine. AMP + Diphosphate <=> Adenine + 5-Phospho-alpha-D-ribose 1-diphosphate (R00190, EC 2.4.2.7). Catalysed by adenine phosphoribosyltransferase: apt (HS_1201).
* ATP <=> AMP. ATP + H2O <=> AMP + Diphosphate (R00087, EC 3.6.1.9). Catalysed by nucleoside triphosphate diphosphatase: mazG.
* ATP <=> 3',5'-Cyclic AMP. ATP <=> 3',5'-Cyclic AMP + Diphosphate (R00089, EC 4.6.1.1). Catalysed by adenylate cyclase, class 1: cyaA.
* 3',5'-Cyclic AMP <=> AMP. 3',5'-Cyclic AMP + H2O <=> AMP (R00191, EC 3.1.4.53). Catalysed by 3',5'-cyclic-AMP phosphodiesterase: icc (HS_0581).
* ATP <=> dATP. dATP + Thioredoxin disulfide + H2O <=> ATP + Thioredoxin (R02014, EC 1.17.4.2). Catalysed by ribonucleoside-triphosphate reductase (thioredoxin): nrdD.
* dATP <=> dADP. dATP + Pyruvate <=> dADP + Phosphoenolpyruvate (R01138, EC 2.7.1.40). Catalysed by pyruvate kinase: pykA.
* dADP <=> dAMP. ATP + dAMP <=> ADP + dADP (R01547, EC 2.7.4.3). Catalysed by adenylate kinase: adk.
* dAMP <=> Deoxyadenosine. dAMP + H2O <=> Deoxyadenosine + Orthophosphate (R02088, EC 3.1.3.5). Catalysed by 5'/3'-nucleotidase: surE.
* Deoxyadenosine <=> Adenine. Deoxyadenosine + Orthophosphate <=> Adenine + 2-Deoxy-D-ribose 1-phosphate (R02557, EC 2.4.2.1). Catalysed by purine-nucleoside phosphorylase: deoD.
* ATP <=> dATP. ATP + Formate <=> dATP + CO2 + H2O (R11634, EC 1.1.98.6). Catalysed by ribonucleoside-triphosphate reductase (formate): nrdD.
* 1-(5'-Phosphoribosyl)-5-amino-4-imidazolecarboxamide <=> 5-Amino-4-imidazolecarboxyamide. 1-(5'-Phosphoribosyl)-5-amino-4-imidazolecarboxamide + Diphosphate <=> 5-Amino-4-imidazolecarboxyamide + 5-Phospho-alpha-D-ribose 1-diphosphate (R04378, EC 2.4.2.7). Catalysed by adenine phosphoribosyltransferase: apt.
* Hypoxanthine <=> Deoxyinosine. Deoxyinosine + Orthophosphate <=> Hypoxanthine + 2-Deoxy-D-ribose 1-phosphate (R02748, EC 2.4.2.1). Catalysed by purine-nucleoside phosphorylase: deoD.
* IMP <=> Hypoxanthine. IMP + Diphosphate <=> Hypoxanthine + 5-Phospho-alpha-D-ribose 1-diphosphate (R01132, EC 2.4.2.8). Catalysed by hypoxanthine phosphoribosyltransferase: hpt.
* Dimethylallyl diphosphate <=> tRNA containing 6-isopentenyladenosine. Dimethylallyl diphosphate + tRNA adenine <=> Diphosphate + tRNA containing 6-isopentenyladenosine (R01122, EC 2.5.1.75). Catalysed by tRNA dimethylallyltransferase: miaA (HS_1084).
* 3-Methyl-2-oxobutanoic acid <=> L-Valine. L-Valine + Pyruvate <=> 3-Methyl-2-oxobutanoic acid + L-Alanine (R01215, EC 2.6.1.66). Catalysed by alanine-synthesizing transaminase: HS_0619.
* 2-Oxobutanoate <=> Propanoyl-CoA. 2-Oxobutanoate + CoA <=> Propanoyl-CoA + Formate (R06987, EC 2.3.1.54). Catalysed by formate C-acetyltransferase: pflB.
* alpha-D-Glucose <=> D-Fructose (R00878, EC 5.3.1.5). Catalysed by xylose isomerase: xylA (HS_0587).
* D-Fructose <=> D-Fructose 6-phosphate. ATP + D-Fructose <=> ADP + D-Fructose 6-phosphate (R00760, EC 2.7.1.4). Catalysed by fructokinase: HS_1253.
* D-Fructose 1-phosphate <=> Glycerone phosphate. D-Fructose 1-phosphate <=> Glycerone phosphate + D-Glyceraldehyde (R02568, EC 4.1.2.13). Catalysed by fructose-bisphosphate aldolase, class II: fba.
* D-Mannose <=> D-Mannose 6-phosphate. Protein N(pi)-phospho-L-histidine + D-Mannose <=> Protein histidine + D-Mannose 6-phosphate (R02630, EC 2.7.1.191). Catalysed by mannose PTS system EIIA component: manX (HS_0609); mannose PTS system EIIC component: manY (HS_0608); mannose PTS system EIID component: manZ (HS_0607).
* alpha-D-Glucose <=> beta-D-Glucose (R01602, EC 5.1.3.3). Catalysed by aldose 1-epimerase: galM.
* alpha-D-Glucose 6-phosphate <=> alpha-D-Glucose. Protein N(pi)-phospho-L-histidine + D-Glucose <=> Protein histidine + alpha-D-Glucose 6-phosphate (R02738, EC 2.7.1.199). Catalysed by sugar PTS system EIIA component: crr (HS_1096).
* CTP <=> CMP. CTP + H2O <=> CMP + Diphosphate (R00515, EC 3.6.1.9). Catalysed by nucleoside triphosphate diphosphatase: mazG.
* CMP <=> Cytosine. CMP + H2O <=> Cytosine + D-Ribose 5-phosphate (R00510, EC 3.2.2.10). Catalysed by pyrimidine/purine-5'-nucleotide nucleosidase: HS_0850.
* CMP <=> Cytidine. CMP + H2O <=> Cytidine + Orthophosphate (R00511, EC 3.1.3.5). Catalysed by 5'/3'-nucleotidase: surE.
* Cytidine <=> Uridine. Cytidine + H2O <=> Uridine + Ammonia (R01878, EC 3.5.4.5). Catalysed by cytidine deaminase: cdd (HS_1257).
* CMP <=> Cytidine. ATP + Cytidine <=> ADP + CMP (R00513, EC 2.7.1.48). Catalysed by uridine kinase: udk (HS_0644).
* CMP <=> Cytidine. UTP + Cytidine <=> UDP + CMP (R00516). Catalysed by uridine kinase: udk.
* CMP <=> Cytidine. GTP + Cytidine <=> GDP + CMP (R00517, EC 2.7.1.48). Catalysed by uridine kinase: udk.
* CMP <=> Cytidine. dATP + Cytidine <=> dADP + CMP (R01548). Catalysed by uridine kinase: udk.
* CMP <=> Cytidine. dGTP + Cytidine <=> dGDP + CMP (R02091). Catalysed by uridine kinase: udk.
* CMP <=> Cytidine. dCTP + Cytidine <=> dCDP + CMP (R02371). Catalysed by uridine kinase: udk.
* CMP <=> Cytidine. dUTP + Cytidine <=> dUDP + CMP (R02372). Catalysed by uridine kinase: udk.
* CDP <=> CMP. ATP + CMP <=> ADP + CDP (R00512, EC 2.7.4.25). Catalysed by CMP/dCMP kinase: cmkA (HS_0977).
* CTP <=> dCTP. dCTP + Thioredoxin disulfide + H2O <=> CTP + Thioredoxin (R02022, EC 1.17.4.2). Catalysed by ribonucleoside-triphosphate reductase (thioredoxin): nrdD.
* dCTP <=> dUTP. dCTP + H2O <=> dUTP + Ammonia (R02325, EC 3.5.4.13). Catalysed by dCTP deaminase: dcd (HS_0645).
* dUTP <=> UTP. dUTP + Thioredoxin disulfide + H2O <=> UTP + Thioredoxin (R02023, EC 1.17.4.2). Catalysed by ribonucleoside-triphosphate reductase (thioredoxin): nrdD.
* dUDP <=> dUMP. ATP + dUMP <=> ADP + dUDP (R02098, EC 2.7.4.9). Catalysed by dTMP kinase: tmk.
* dUTP <=> UTP. UTP + Formate <=> dUTP + CO2 + H2O (R11635, EC 1.1.98.6). Catalysed by ribonucleoside-triphosphate reductase (formate): nrdD.
* CTP <=> dCTP. CTP + Formate <=> dCTP + CO2 + H2O (R11636, EC 1.1.98.6). Catalysed by ribonucleoside-triphosphate reductase (formate): nrdD.
* L-Lysine <=> (3S)-3,6-Diaminohexanoate (R00461, EC 5.4.3.2). Catalysed by lysine 2,3-aminomutase: HS_1288.
* Glutaconyl-1-CoA <=> Crotonoyl-CoA. Glutaconyl-1-CoA <=> Crotonoyl-CoA + CO2 (R03028, EC 1.3.8.6, 7.2.4.5). Catalysed by carboxybiotin decarboxylase: oadB.
* D-Serine <=> Pyruvate. D-Serine <=> Pyruvate + Ammonia (R00221, EC 4.3.1.18). Catalysed by D-serine dehydratase: dsdA (HS_1718).
* L-Serine <=> 5,10-Methylenetetrahydromethanopterin. L-Serine + 5,6,7,8-Tetrahydromethanopterin <=> 5,10-Methylenetetrahydromethanopterin + Glycine + H2O (R09099, EC 2.1.2.1). Catalysed by glycine hydroxymethyltransferase: glyA.
* Chitobiose <=> N-Acetyl-D-glucosamine. Chitobiose + H2O <=> 2 N-Acetyl-D-glucosamine (R00022, EC 3.2.1.52). Catalysed by beta-N-acetylhexosaminidase: nagZ (HS_1132), HS_1600.
* Uroporphyrinogen I <=> Coproporphyrinogen I. Uroporphyrinogen I <=> Coproporphyrinogen I + 4 CO2 (R04972, EC 4.1.1.37). Catalysed by uroporphyrinogen decarboxylase: hemE.
* Hydroxyproline <=> L-1-Pyrroline-3-hydroxy-5-carboxylate. Hydroxyproline + NAD+ <=> L-1-Pyrroline-3-hydroxy-5-carboxylate + NADH + H+ (R03291, EC 1.5.1.2). Catalysed by pyrroline-5-carboxylate reductase: proC.
* Hydroxyproline <=> L-1-Pyrroline-3-hydroxy-5-carboxylate. Hydroxyproline + NADP+ <=> L-1-Pyrroline-3-hydroxy-5-carboxylate + NADPH + H+ (R03293, EC 1.5.1.2). Catalysed by pyrroline-5-carboxylate reductase: proC.
* UMP <=> UTP. UTP + H2O <=> UMP + Diphosphate (R00662, EC 3.6.1.9). Catalysed by nucleoside triphosphate diphosphatase: mazG.
* UMP <=> Uridine. UMP + H2O <=> Uridine + Orthophosphate (R00963, EC 3.1.3.5). Catalysed by 5'/3'-nucleotidase: surE.
* UMP <=> Uracil. UMP + Diphosphate <=> Uracil + 5-Phospho-alpha-D-ribose 1-diphosphate (R00966, EC 2.4.2.9). Catalysed by uracil phosphoribosyltransferase: upp (HS_1341); pyrimidine operon attenuation protein / uracil phosphoribosyltransferase: pyrR (HS_1561).
* UMP <=> Uridine. UTP + Uridine <=> UDP + UMP (R00967). Catalysed by uridine kinase: udk.
* UMP <=> Uridine. GTP + Uridine <=> GDP + UMP (R00968, EC 2.7.1.48). Catalysed by uridine kinase: udk.
* UMP <=> Uridine. ITP + Uridine <=> IDP + UMP (R00970). Catalysed by uridine kinase: udk.
* UMP <=> Uridine. dGTP + Uridine <=> dGDP + UMP (R01880). Catalysed by uridine kinase: udk.
* UMP <=> Uridine. dTTP + Uridine <=> dTDP + UMP (R02097). Catalysed by uridine kinase: udk.
* UMP <=> Uridine. dCTP + Uridine <=> dCDP + UMP (R02327). Catalysed by uridine kinase: udk.
* UMP <=> Uridine. dUTP + Uridine <=> dUDP + UMP (R02332). Catalysed by uridine kinase: udk.
* UMP <=> Uracil. UMP + H2O <=> Uracil + D-Ribose 5-phosphate (R12955, EC 3.2.2.10). Catalysed by pyrimidine/purine-5'-nucleotide nucleosidase: HS_0850.
* Thiamin diphosphate <=> Thiamin monophosphate. Thiamin diphosphate + H2O <=> Thiamin monophosphate + Orthophosphate (R00615, EC 3.6.1.-). Catalysed by ribosome biogenesis GTPase / thiamine phosphate phosphatase: engC.
* Thiamin diphosphate <=> Thiamin triphosphate. Thiamin diphosphate + ADP <=> Thiamin triphosphate + AMP (R11319, EC 2.7.4.3). Catalysed by adenylate kinase: adk.
* 1-Phosphatidyl-D-myo-inositol <=> Inositol 1-phosphate. 1-Phosphatidyl-D-myo-inositol + H2O <=> Inositol 1-phosphate + 1,2-Diacyl-sn-glycerol (R03332, EC 4.6.1.13). Catalysed by 1-phosphatidylinositol phosphodiesterase: HS_1585.
* Inositol 1-phosphate <=> myo-Inositol. Inositol 1-phosphate + H2O <=> myo-Inositol + Orthophosphate (R01185, EC 3.1.3.25). Catalysed by myo-inositol-1(or 4)-monophosphatase: suhB.
* myo-Inositol <=> 2,4,6/3,5-Pentahydroxycyclohexanone. myo-Inositol + NAD+ <=> 2,4,6/3,5-Pentahydroxycyclohexanone + NADH + H+ (R01183, EC 1.1.1.18). Catalysed by myo-inositol 2-dehydrogenase / D-chiro-inositol 1-dehydrogenase: iolG (HS_1576).
* 2,4,6/3,5-Pentahydroxycyclohexanone <=> 3D-3,5/4-Trihydroxycyclohexane-1,2-dione. 2,4,6/3,5-Pentahydroxycyclohexanone <=> 3D-3,5/4-Trihydroxycyclohexane-1,2-dione + H2O (R02782, EC 4.2.1.44). Catalysed by inosose dehydratase: iolE (HS_1577).
* 3D-3,5/4-Trihydroxycyclohexane-1,2-dione <=> 5-Deoxy-D-glucuronate. 3D-3,5/4-Trihydroxycyclohexane-1,2-dione + H2O <=> 5-Deoxy-D-glucuronate (R08603, EC 3.7.1.22). Catalysed by 3D-(3,5/4)-trihydroxycyclohexane-1,2-dione acylhydrolase (decyclizing): iolD (HS_1578).
* 5-Deoxy-D-glucuronate <=> 2-Deoxy-5-keto-D-gluconic acid (R08503, EC 5.3.1.30). Catalysed by 5-deoxy-glucuronate isomerase: HS_1587.
* Menaquinone <=> Menaquinol. Menaquinone + H+ + NADH <=> Menaquinol + NAD+ (R02964, EC 1.6.5.2). Catalysed by NAD(P)H dehydrogenase (quinone): kefF (HS_0336), HS_0573.
* 2-Polyprenyl-6-methoxyphenol <=> 2-Polyprenyl-6-methoxy-1,4-benzoquinone. 2-Polyprenyl-6-methoxyphenol + Oxygen <=> 2-Polyprenyl-6-methoxy-1,4-benzoquinone + H2O (R08773, EC 1.14.13.-). Catalysed by 2-octaprenyl-6-methoxyphenol hydroxylase: ubiH.
* 2-Polyprenyl-6-methoxy-1,4-benzoquinone <=> 2-Polyprenyl-3-methyl-6-methoxy-1,4-benzoquinone. 2-Polyprenyl-6-methoxy-1,4-benzoquinone + S-Adenosyl-L-methionine <=> 2-Polyprenyl-3-methyl-6-methoxy-1,4-benzoquinone + S-Adenosyl-L-homocysteine (R08774). Catalysed by demethylmenaquinone methyltransferase / 2-methoxy-6-polyprenyl-1,4-benzoquinol methylase: ubiE.
* 2-Polyprenyl-3-methyl-6-methoxy-1,4-benzoquinone <=> 2-Polyprenyl-3-methyl-5-hydroxy-6-methoxy-1,4-benzoquinone. 2-Polyprenyl-3-methyl-6-methoxy-1,4-benzoquinone + Reduced acceptor + Oxygen <=> 2-Polyprenyl-3-methyl-5-hydroxy-6-methoxy-1,4-benzoquinone + Acceptor + H2O (R08775, EC 1.14.13.-). Catalysed by 3-demethoxyubiquinol 3-hydroxylase: ubiF.
* Links Ubiquinol and Ubiquinone. 2 Ubiquinol + Oxygen + 4 H+ <=> 2 Ubiquinone + 2 H2O + 4 H+ (R11325, EC 7.1.1.7). Catalysed by cytochrome bd ubiquinol oxidase subunit I: cydA (HS_0256); cytochrome bd ubiquinol oxidase subunit II: cydB (HS_0257).
* meso-2,6-Diaminoheptanedioate <=> UDP-N-acetylmuramoyl-L-alanyl-gamma-D-glutamyl-meso-2,6-diaminopimelate. ATP + UDP-N-acetylmuramoyl-L-alanyl-D-glutamate + meso-2,6-Diaminoheptanedioate <=> ADP + Orthophosphate + UDP-N-acetylmuramoyl-L-alanyl-gamma-D-glutamyl-meso-2,6-diaminopimelate (R02788, EC 6.3.2.13). Catalysed by UDP-N-acetylmuramoyl-L-alanyl-D-glutamate--2,6-diaminopimelate ligase: murE (HS_0353).
* UDP-N-acetylmuramoyl-L-alanyl-gamma-D-glutamyl-meso-2,6-diaminopimelate <=> UDP-N-acetylmuramoyl-L-alanyl-D-glutamyl-6-carboxy-L-lysyl-D-alanyl-D-alanine. ATP + UDP-N-acetylmuramoyl-L-alanyl-gamma-D-glutamyl-meso-2,6-diaminopimelate + D-Alanyl-D-alanine <=> ADP + Orthophosphate + UDP-N-acetylmuramoyl-L-alanyl-D-glutamyl-6-carboxy-L-lysyl-D-alanyl-D-alanine (R04617, EC 6.3.2.10). Catalysed by UDP-N-acetylmuramoyl-tripeptide--D-alanyl-D-alanine ligase: murF (HS_0354).

The pathway described above: Metabolic pathways - Histophilus somni 129PT
KEGG pathway hso01100
